The Consensus Genome-Scale Metabolic Model of Yeast (SysBioChalmers/overflow): Folate biosynthesis
Organism: an organism or community that the file does not name
12 reactions and 9 genes.

1. 4-amino-4-deoxychorismate synthase, EC 2.6.1.85
   chorismate + L-glutamine → 4-amino-4-deoxychorismate + L-glutamate  (cytoplasm)
   Genes: COBRAProtein754

2. dihydrofolate synthase, EC 6.3.2.12
   7,8-dihydropteroate + ATP + L-glutamate → ADP + dihydrofolic acid + H+ + phosphate  (cytoplasm)
   Genes: COBRAProtein683
   Evidence: PMID 11731153

3. dihydrofolate reductase, EC 1.5.1.3
   dihydrofolic acid + H+ + NADPH → NADP(+) + THF  (cytoplasm)
   Genes: COBRAProtein821

4. tetrahydrofolate:L-glutamate gamma-ligase (ADP-forming), EC 6.3.2.17
   ATP + L-glutamate + THF ⇌ 5,6,7,8-tetrahydrofolyl-L-glutamic acid + ADP + H+ + phosphate  (cytoplasm)
   Genes: COBRAProtein539 or COBRAProtein822
   Evidence: PMID 10799479, 21190580

5. dihydrofolate reductase, EC 1.5.1.3
   dihydrofolic acid + H+ + NADPH → NADP(+) + THF  (mitochondrion)
   Genes: COBRAProtein821

6. dihydroneopterin aldolase, EC 2.5.1.15, 2.7.6.3, 4.1.2.25
   7,8-dihydroneopterin → 2-amino-6-(hydroxymethyl)-7,8-dihydropteridin-4-ol + glycolaldehyde  (mitochondrion)
   Genes: COBRAProtein738

7. 2-amino-4-hydroxy-6-hydroxymethyldihydropteridine diphosphokinase, EC 2.5.1.15, 2.7.6.3, 4.1.2.25
   2-amino-6-(hydroxymethyl)-7,8-dihydropteridin-4-ol + ATP → (2-amino-4-hydroxy-7,8-dihydropteridin-6-yl)methyl trihydrogen diphosphate + AMP + H+  (mitochondrion)
   Genes: COBRAProtein738

8. dihydropteroate synthase, EC 2.5.1.15, 2.7.6.3, 4.1.2.25
   (2-amino-4-hydroxy-7,8-dihydropteridin-6-yl)methyl trihydrogen diphosphate + 4-aminobenzoate → 7,8-dihydropteroate + diphosphate  (mitochondrion)
   Genes: COBRAProtein738

9. dihydropteroate synthase, EC 2.5.1.15, 2.7.6.3, 4.1.2.25
   2-amino-6-(hydroxymethyl)-7,8-dihydropteridin-4-ol + 4-aminobenzoate → 7,8-dihydropteroate + H2O  (mitochondrion)
   Genes: COBRAProtein738

10. GTP cyclohydrolase I, EC 3.5.4.16
   GTP + H2O → 7,8-dihydroneopterin 3'-triphosphate + formate + H+  (cytoplasm)
   Genes: COBRAProtein380

11. alkaline phosphatase (dihydroneopterin), EC 3.1.3.1, 3.1.3.54, 3.1.7.6
   7,8-dihydroneopterin 3'-triphosphate + 3 H2O → 7,8-dihydroneopterin + 2 H+ + 3 phosphate  (cytoplasm)
   Genes: COBRAProtein224

12. GTP cyclohydrolase II, EC 3.5.4.25
   GTP + 3 H2O → 2,5-diamino-4-hydroxy-6-(5-phosphoribosylamino)pyrimidine + diphosphate + formate + 2 H+  (cytoplasm)
   Genes: COBRAProtein23

Genes: COBRAProtein738, COBRAProtein754, COBRAProtein224, COBRAProtein821, COBRAProtein683, COBRAProtein380, COBRAProtein23, COBRAProtein539, COBRAProtein822